One subsystem of BiGGr 562_53992, a genome-scale metabolic model of Escherichia coli (genome 562.53992): 12 reactions and 13 genes.
The model file names no subsystems; reactions are grouped by the subsystem or pathway that their identifiers have in BiGG, VMH, KEGG or MetaCyc, so a group may be only a fragment of its pathway.

reaction | equation | compartment | EC | gene rule | PMID
glucose 6-phosphate dehydrogenase | D-glucopyranose 6-phosphate(2-) + NADP(3-) <=> 6-O-phosphonato-D-glucono-1,5-lactone(2-) + hydron + NADPH(4-) | cytosol | 1.1.1.363, 1.1.1.49 | MKKCJAIF_05057 | -
6-phosphogluconolactonase | 6-O-phosphonato-D-glucono-1,5-lactone(2-) + water => 6-phosphonatooxy-D-gluconate + hydron | cytosol | 3.1.1.31 | MKKCJAIF_03441 | -
6-phosphogluconate dehydratase | 6-phosphonatooxy-D-gluconate => 2-dehydro-3-deoxy-6-phosphonato-D-gluconate(3-) + water | cytosol | 4.2.1.12 | MKKCJAIF_05056 | -
2-dehydro-3-deoxy-phosphogluconate aldolase | 2-dehydro-3-deoxy-6-phosphonato-D-gluconate(3-) => glyceraldehyde 3-phosphate(2-) + pyruvate | cytosol | 4.1.2.14, 4.1.2.55 | MKKCJAIF_05055 | -
transaldolase | glyceraldehyde 3-phosphate(2-) + sedoheptulose 7-phosphate(2-) <=> D-erythrose 4-phosphate(2-) + beta-D-fructofuranose 6-phosphate(2-) | cytosol | 2.2.1.2 | MKKCJAIF_02638 or MKKCJAIF_00559 | -
Sedoheptulose 1,7-bisphosphate D-glyceraldehyde-3-phosphate-lyase | sedoheptulose 1,7-bisphosphate(4-) <=> glycerone phosphate(2-) + D-erythrose 4-phosphate(2-) | cytosol | 4.1.2, 4.1.2.13 | MKKCJAIF_01052 | -
transketolase | D-erythrose 4-phosphate(2-) + D-xylulose 5-phosphate(2-) <=> beta-D-fructofuranose 6-phosphate(2-) + glyceraldehyde 3-phosphate(2-) | cytosol | 2.2.1.1 | MKKCJAIF_01066 or MKKCJAIF_00560 | -
transketolase | D-ribofuranose 5-phosphate(2-) + D-xylulose 5-phosphate(2-) <=> glyceraldehyde 3-phosphate(2-) + sedoheptulose 7-phosphate(2-) | cytosol | 2.2.1.1 | MKKCJAIF_01066 or MKKCJAIF_00560 | -
phosphofructokinase (s7p) | ATP(4-) + sedoheptulose 7-phosphate(2-) => ADP(3-) + hydron + sedoheptulose 1,7-bisphosphate(4-) | cytosol | 2.7.1, 2.7.1.11 | MKKCJAIF_02126 | -
phosphogluconate dehydrogenase | 6-phosphonatooxy-D-gluconate + NADP(3-) => carbon dioxide + NADPH(4-) + D-ribulose 5-phosphate(2-) | cytosol | 1.1.1.351, 1.1.1.44 | MKKCJAIF_05393 | -
ribulose 5-phosphate 3-epimerase | D-ribulose 5-phosphate(2-) <=> D-xylulose 5-phosphate(2-) | cytosol | 5.1.3.1 | MKKCJAIF_01489 | -
ribose-5-phosphate isomerase | D-ribofuranose 5-phosphate(2-) <=> D-ribulose 5-phosphate(2-) | cytosol | 5.3.1.6 | MKKCJAIF_01041 | -

Subsystem: Pentose phosphate pathway